Pathway: Microbial metabolism in diverse environments - Bacillus velezensis NAU-B3 (part 2 of 2)
KEGG pathway bamb01120
Organism: Bacillus velezensis NAU-B3 (Prokaryotes > Bacteria > Bacilli > Bacillus)
Projected from a reference pathway through KEGG orthologs, so not all of it need apply to this organism.

## Further reactions
  (S)-3-Hydroxybutanoyl-CoA <=> Acetoacetyl-CoA. (S)-3-Hydroxybutanoyl-CoA + NADP+ <=> Acetoacetyl-CoA + NADPH + H+ (R01976, EC 1.1.1.157). Catalysed by 3-hydroxybutyryl-CoA dehydrogenase: mmgB.
  L-Glutamate <=> L-Glutamine. 2 L-Glutamate + NADP+ <=> L-Glutamine + 2-Oxoglutarate + NADPH + H+ (R00114, EC 1.4.1.13). Catalysed by glutamate synthase (NADPH) large chain: gltB; glutamate synthase (NADPH) small chain: gltD.
  L-Glutamate <=> 2-Oxoglutarate. L-Glutamate + NAD+ + H2O <=> 2-Oxoglutarate + Ammonia + NADH + H+ (R00243, EC 1.4.1.2). Catalysed by glutamate dehydrogenase: gudB (BAPNAU_1475), rocG (BAPNAU_3695).
  2-Oxoglutarate <=> Succinyl-CoA. 2-Oxoglutarate + CoA + NAD+ <=> Succinyl-CoA + CO2 + NADH + H+ (R08549, EC 1.2.1.105). Catalysed by 2-oxoglutarate dehydrogenase E1 component: sucA (BAPNAU_1833); dihydrolipoyl dehydrogenase: acoL, bfmbC, pdhD; 2-oxoglutarate dehydrogenase E2 component (dihydrolipoamide succinyltransferase): odhB (BAPNAU_1834).
  4-Aminobutanoate <=> Succinate semialdehyde. 4-Aminobutanoate + 2-Oxoglutarate <=> Succinate semialdehyde + L-Glutamate (R01648, EC 2.6.1.19). Catalysed by 4-aminobutyrate aminotransferase / (S)-3-amino-2-methylpropionate transaminase / 5-aminovalerate transaminase: gabT.
  L-Glutamyl-tRNA(Glu) <=> (S)-4-Amino-5-oxopentanoate. L-Glutamyl-tRNA(Glu) + NADPH + H+ <=> (S)-4-Amino-5-oxopentanoate + tRNA(Glu) + NADP+ (R04109, EC 1.2.1.70). Catalysed by glutamyl-tRNA reductase: hemA (BAPNAU_1035).
  (S)-4-Amino-5-oxopentanoate <=> 5-Aminolevulinate. 5-Aminolevulinate <=> (S)-4-Amino-5-oxopentanoate (R02272, EC 5.4.3.8). Catalysed by glutamate-1-semialdehyde 2,1-aminomutase: gsaB (BAPNAU_0811), hemL (BAPNAU_1040).
  5-Aminolevulinate <=> Porphobilinogen. 2 5-Aminolevulinate <=> Porphobilinogen + 2 H2O (R00036, EC 4.2.1.24). Catalysed by porphobilinogen synthase: hemB (BAPNAU_1039).
  Porphobilinogen <=> Hydroxymethylbilane. 4 Porphobilinogen + H2O <=> Hydroxymethylbilane + 4 Ammonia (R00084, EC 2.5.1.61). Catalysed by hydroxymethylbilane synthase: hemC (BAPNAU_1037).
  Hydroxymethylbilane <=> Uroporphyrinogen III. Hydroxymethylbilane <=> Uroporphyrinogen III + H2O (R03165, EC 4.2.1.75). Catalysed by uroporphyrinogen-III synthase: hemD1 (BAPNAU_1038), hemD3 (BAPNAU_2559); uroporphyrinogen III methyltransferase / synthase: nasF (BAPNAU_0292).
  Uroporphyrinogen III <=> Precorrin 2. 2 S-Adenosyl-L-methionine + Uroporphyrinogen III <=> 2 S-Adenosyl-L-homocysteine + Precorrin 2 (R03194, EC 2.1.1.107). Catalysed by uroporphyrin-III C-methyltransferase: cysG (BAPNAU_2209); uroporphyrinogen III methyltransferase / synthase: nasF.
  3-Phospho-D-glycerate <=> 3-Phosphonooxypyruvate. 3-Phospho-D-glycerate + NAD+ <=> 3-Phosphonooxypyruvate + NADH + H+ (R01513, EC 1.1.1.95). Catalysed by D-3-phosphoglycerate dehydrogenase / 2-oxoglutarate reductase: serA (BAPNAU_1465), yoaD (BAPNAU_1872).
  Glycerone phosphate <=> Methylglyoxal. Glycerone phosphate <=> Methylglyoxal + Orthophosphate (R01016, EC 4.2.3.3). Catalysed by methylglyoxal synthase: mgsA (BAPNAU_1524).
  D-Ribose 5-phosphate <=> 5-Phospho-alpha-D-ribose 1-diphosphate. ATP + D-Ribose 5-phosphate <=> AMP + 5-Phospho-alpha-D-ribose 1-diphosphate (R01049, EC 2.7.6.1). Catalysed by ribose-phosphate pyrophosphokinase: prs (BAPNAU_0051).
  D-Lysine <=> 6-Amino-2-oxohexanoate. D-Lysine + 2-Oxo acid <=> 6-Amino-2-oxohexanoate + D-Amino acid (R02851, EC 2.6.1.21). Catalysed by D-alanine transaminase: dat (BAPNAU_2812).
  L-Serine <=> O-Acetyl-L-serine. L-Serine + Acetyl-CoA <=> O-Acetyl-L-serine + CoA (R00586, EC 2.3.1.30). Catalysed by serine O-acetyltransferase: cysE (BAPNAU_0092).
  Hydrogen sulfide + O-Acetyl-L-serine <=> Acetate + L-Cysteine. O-Acetyl-L-serine + Hydrogen sulfide <=> L-Cysteine + Acetate (R00897, EC 2.5.1.47). Catalysed by cysteine synthase: cysK (BAPNAU_0073), ytkP (BAPNAU_2874).
  L-Serine <=> 5,10-Methylenetetrahydromethanopterin. L-Serine + 5,6,7,8-Tetrahydromethanopterin <=> 5,10-Methylenetetrahydromethanopterin + Glycine + H2O (R09099, EC 2.1.2.1). Catalysed by glycine hydroxymethyltransferase: glyA.
  2-Phospho-D-glycerate <=> 3-Phospho-D-glycerate (R01518, EC 5.4.2.12). Catalysed by 2,3-bisphosphoglycerate-independent phosphoglycerate mutase: pgm3 (BAPNAU_3311).
  alpha-D-Glucose 6-phosphate <=> beta-D-Fructose 6-phosphate (R02740, EC 5.3.1.9). Catalysed by glucose-6-phosphate isomerase: pgi.
  4-Hydroxybenzoate <=> Phenol. 4-Hydroxybenzoate <=> Phenol + CO2 (R01238, EC 4.1.1.61). Catalysed by vanillate/4-hydroxybenzoate decarboxylase subunit C: BAPNAU_0322; flavin prenyltransferase: yclB (BAPNAU_0321); vanillate/4-hydroxybenzoate decarboxylase subunit D: BAPNAU_0323.
  Formate <=> CO2. Formate + NAD+ <=> H+ + CO2 + NADH (R00519, EC 1.17.1.9). Catalysed by formate dehydrogenase major subunit: yrhE (BAPNAU_1130), fdhA (BAPNAU_2564).
  2,3-Dihydroxytoluene <=> 2-Hydroxy-6-keto-2,4-heptadienoate. 2,3-Dihydroxytoluene + Oxygen <=> 2-Hydroxy-6-keto-2,4-heptadienoate (R04089, EC 1.13.11.2). Catalysed by catechol 2,3-dioxygenase: BAPNAU_0774.
  S-(Hydroxymethyl)glutathione <=> S-Formylglutathione. S-(Hydroxymethyl)glutathione + NAD+ <=> S-Formylglutathione + NADH + H+ (R06983, EC 1.1.1.284). Catalysed by S-(hydroxymethyl)glutathione dehydrogenase / alcohol dehydrogenase: adhB1 (BAPNAU_0299), adhB3 (BAPNAU_0512).
  D-Gluconic acid <=> 6-Phospho-D-gluconate. ATP + D-Gluconic acid <=> ADP + 6-Phospho-D-gluconate (R01737, EC 2.7.1.12). Catalysed by gluconokinase: gntK (BAPNAU_3323).
  D-Gluconic acid <=> 2-Keto-D-gluconic acid. D-Gluconic acid + NADP+ <=> 2-Keto-D-gluconic acid + NADPH + H+ (R01739, EC 1.1.1.215). Catalysed by glyoxylate/hydroxypyruvate/2-ketogluconate reductase: yvcT.
  L-Aspartate 4-semialdehyde <=> (2S,4S)-4-Hydroxy-2,3,4,5-tetrahydrodipicolinate. L-Aspartate 4-semialdehyde + Pyruvate <=> (2S,4S)-4-Hydroxy-2,3,4,5-tetrahydrodipicolinate + H2O (R10147, EC 4.3.3.7). Catalysed by 4-hydroxy-tetrahydrodipicolinate synthase: dapA1 (BAPNAU_0496), dapA3 (BAPNAU_2090).
  3-Hydroxypimeloyl-CoA <=> 3-Oxopimeloyl-CoA. 3-Hydroxypimeloyl-CoA + NAD+ <=> 3-Oxopimeloyl-CoA + NADH + H+ (R05305, EC 1.1.1.35). Catalysed by 3-hydroxyacyl-CoA dehydrogenase: fadN.
  3-Oxopimeloyl-CoA <=> Glutaryl-CoA. 3-Oxopimeloyl-CoA + CoA <=> Glutaryl-CoA + Acetyl-CoA (R05586, EC 2.3.1.16). Catalysed by acetyl-CoA acyltransferase: fadA.
  (S)-Allantoin <=> Allantoate. (S)-Allantoin + H2O <=> Allantoate (R02425, EC 3.5.2.5). Catalysed by allantoinase: pucH (BAPNAU_3130).
  Urea <=> HCO3- + Ammonia. Urea + 2 H2O <=> HCO3- + 2 Ammonia (R13420, EC 3.5.1.5). Catalysed by urease subunit alpha: ureC (BAPNAU_3580); urease subunit beta: ureB (BAPNAU_3581); urease subunit gamma: ureA (BAPNAU_3582).
  Ammonia <=> L-Glutamine. ATP + L-Glutamate + Ammonia <=> ADP + Orthophosphate + L-Glutamine (R00253, EC 6.3.1.2). Catalysed by glutamine synthetase: glnA (BAPNAU_2017).
  Allantoate <=> (S)-Ureidoglycine. Allantoate + H2O <=> (S)-Ureidoglycine + Ammonia + CO2 (R02423, EC 3.5.3.9). Catalysed by allantoate deiminase: pucF (BAPNAU_3136).
  3'-Phosphoadenylyl sulfate <=> Adenylyl sulfate. 3'-Phosphoadenylyl sulfate + H2O <=> Adenylyl sulfate + Orthophosphate (R00508, EC 3.1.3.7). Catalysed by bifunctional oligoribonuclease and PAP phosphatase NrnA: BAPNAU_0919.
  O-Succinyl-L-homoserine + Hydrogen sulfide <=> L-Homocysteine + Succinate (R01288, EC 2.5.1.48). Catalysed by cystathionine gamma-synthase: yjcI (BAPNAU_2601).
  Hydrogen sulfide <=> Polysulfide. n Hydrogen sulfide + n Quinone <=> Polysulfide + n Hydroquinone (R10152, EC 1.8.5.4). Catalysed by sulfide:quinone oxidoreductase: BAPNAU_1759.
  D-Glucose 1-phosphate <=> UDP-glucose. UTP + D-Glucose 1-phosphate <=> Diphosphate + UDP-glucose (R00289, EC 2.7.7.9). Catalysed by UTP--glucose-1-phosphate uridylyltransferase: yngB (BAPNAU_1913), gtaB (BAPNAU_3479).
  UDP-glucose <=> UDP-glucuronate. UDP-glucose + H2O + 2 NAD+ <=> UDP-glucuronate + 2 NADH + 2 H+ (R00286, EC 1.1.1.22). Catalysed by UDPglucose 6-dehydrogenase: tuaD (BAPNAU_3470), ywqF (BAPNAU_3540).
  Ethanol <=> Acetaldehyde. Ethanol + NADP+ <=> Acetaldehyde + NADPH + H+ (R00746, EC 1.1.1.2). Catalysed by alcohol dehydrogenase (NADP+): adhA (BAPNAU_0500).
  Ethanol <=> Acetaldehyde. Ethanol + NAD+ <=> Acetaldehyde + NADH + H+ (R00754, EC 1.1.1.1). Catalysed by S-(hydroxymethyl)glutathione dehydrogenase / alcohol dehydrogenase: adhB1, adhB3; alcohol dehydrogenase, propanol-preferring: adh1 (BAPNAU_2002).
  D-Fructose 1-phosphate <=> Glycerone phosphate. D-Fructose 1-phosphate <=> Glycerone phosphate + D-Glyceraldehyde (R02568, EC 4.1.2.13). Catalysed by fructose-bisphosphate aldolase, class II: fbaA.
  alpha-D-Glucose <=> beta-D-Glucose (R01602, EC 5.1.3.3). Catalysed by aldose 1-epimerase: yoxA (BAPNAU_1895).
  beta-D-Glucose <=> D-Glucono-1,5-lactone. beta-D-Glucose + NAD+ <=> D-Glucono-1,5-lactone + NADH + H+ (R01520, EC 1.1.1.47). Catalysed by glucose 1-dehydrogenase: ycdF (BAPNAU_0249), gdh (BAPNAU_0359).
  beta-D-Glucose <=> D-Glucono-1,5-lactone. beta-D-Glucose + NADP+ <=> D-Glucono-1,5-lactone + NADPH + H+ (R01521, EC 1.1.1.47). Catalysed by glucose 1-dehydrogenase: ycdF, gdh.
  beta-D-Glucose <=> beta-D-Glucose 6-phosphate. ATP + beta-D-Glucose <=> ADP + beta-D-Glucose 6-phosphate (R01600, EC 2.7.1.2). Catalysed by glucokinase: glcK (BAPNAU_1266).
  alpha-D-Glucose <=> alpha-D-Glucose 6-phosphate. ATP + alpha-D-Glucose <=> ADP + alpha-D-Glucose 6-phosphate (R01786, EC 2.7.1.2). Catalysed by glucokinase: glcK.
  D-Glucose 1-phosphate <=> alpha-D-Glucose 6-phosphate (R00959, EC 5.4.2.2). Catalysed by phosphoglucomutase: manB (BAPNAU_2845).
  myo-Inositol <=> 2,4,6/3,5-Pentahydroxycyclohexanone. myo-Inositol + NAD+ <=> 2,4,6/3,5-Pentahydroxycyclohexanone + NADH + H+ (R01183, EC 1.1.1.18). Catalysed by myo-inositol 2-dehydrogenase / D-chiro-inositol 1-dehydrogenase: iolG (BAPNAU_3863).
  2,4,6/3,5-Pentahydroxycyclohexanone <=> 3D-3,5/4-Trihydroxycyclohexane-1,2-dione. 2,4,6/3,5-Pentahydroxycyclohexanone <=> 3D-3,5/4-Trihydroxycyclohexane-1,2-dione + H2O (R02782, EC 4.2.1.44). Catalysed by inosose dehydratase: iolE (BAPNAU_3865).
  3D-3,5/4-Trihydroxycyclohexane-1,2-dione <=> 5-Deoxy-D-glucuronate. 3D-3,5/4-Trihydroxycyclohexane-1,2-dione + H2O <=> 5-Deoxy-D-glucuronate (R08603, EC 3.7.1.22). Catalysed by 3D-(3,5/4)-trihydroxycyclohexane-1,2-dione acylhydrolase (decyclizing): iolD (BAPNAU_3866).
  5-Deoxy-D-glucuronate <=> 2-Deoxy-5-keto-D-gluconic acid (R08503, EC 5.3.1.30). Catalysed by 5-deoxy-glucuronate isomerase: iolB (BAPNAU_3868).
  2-Deoxy-5-keto-D-gluconic acid <=> 2-Deoxy-5-keto-D-gluconic acid 6-phosphate. 2-Deoxy-5-keto-D-gluconic acid + ATP <=> 2-Deoxy-5-keto-D-gluconic acid 6-phosphate + ADP (R05661, EC 2.7.1.92). Catalysed by 5-dehydro-2-deoxygluconokinase: iolC (BAPNAU_3867).
  2-Deoxy-5-keto-D-gluconic acid 6-phosphate <=> Glycerone phosphate. 2-Deoxy-5-keto-D-gluconic acid 6-phosphate <=> 3-Oxopropanoate + Glycerone phosphate (R05378, EC 4.1.2.29). Catalysed by 6-phospho-5-dehydro-2-deoxy-D-gluconate aldolase: fbaB (BAPNAU_3860).
  Benzoyl phosphate <=> Benzoate. Benzoyl phosphate + H2O <=> Benzoate + Orthophosphate (R01421, EC 3.6.1.7). Catalysed by acylphosphatase: yflL (BAPNAU_0712).
  D-Glucuronate <=> D-Fructuronate (R01482, EC 5.3.1.12). Catalysed by glucuronate isomerase: uxaC.
  L-Homoserine <=> O-Phospho-L-homoserine. ATP + L-Homoserine <=> ADP + O-Phospho-L-homoserine (R01771, EC 2.7.1.39). Catalysed by homoserine kinase: thrB (BAPNAU_3115).
  O-Phospho-L-homoserine <=> L-Threonine. O-Phospho-L-homoserine + H2O <=> L-Threonine + Orthophosphate (R01466, EC 4.2.3.1). Catalysed by threonine synthase: thrC (BAPNAU_3116).
  L-Homoserine <=> L-Aspartate 4-semialdehyde. L-Homoserine + NAD+ <=> L-Aspartate 4-semialdehyde + NADH + H+ (R01773, EC 1.1.1.3). Catalysed by homoserine dehydrogenase: hom (BAPNAU_3117).
  L-Homoserine <=> L-Aspartate 4-semialdehyde. L-Homoserine + NADP+ <=> L-Aspartate 4-semialdehyde + NADPH + H+ (R01775, EC 1.1.1.3). Catalysed by homoserine dehydrogenase: hom.
  L-Homoserine <=> O-Succinyl-L-homoserine. Succinyl-CoA + L-Homoserine <=> CoA + O-Succinyl-L-homoserine (R01777, EC 2.3.1.46). Catalysed by homoserine O-succinyltransferase/O-acetyltransferase: metA (BAPNAU_1724).
  Pectate <=> 4-(4-Deoxy-alpha-D-gluc-4-enuronosyl)-D-galacturonate. Pectate <=> 4-(4-Deoxy-alpha-D-gluc-4-enuronosyl)-D-galacturonate + Pectate (R02361, EC 4.2.2.2). Catalysed by pectate lyase: pel (BAPNAU_0696).
  (S)-Lactate <=> Pyruvate. (S)-Lactate + NAD+ <=> Pyruvate + NADH + H+ (R00703, EC 1.1.1.27). Catalysed by L-lactate dehydrogenase: ldh (BAPNAU_0270).
  4-Hydroxyphenylacetate <=> 3,4-Dihydroxyphenylacetate. 4-Hydroxyphenylacetate + Oxygen + NADH + H+ <=> 3,4-Dihydroxyphenylacetate + NAD+ + H2O (R02698, EC 1.14.14.9). Catalysed by 4-hydroxyphenylacetate 3-monooxygenase: yoaI (BAPNAU_0209).
  N-Succinyl-LL-2,6-diaminoheptanedioate <=> LL-2,6-Diaminoheptanedioate. N-Succinyl-LL-2,6-diaminoheptanedioate + H2O <=> Succinate + LL-2,6-Diaminoheptanedioate (R02734, EC 3.5.1.18). Catalysed by succinyl-diaminopimelate desuccinylase: ytjP (BAPNAU_2875).
  LL-2,6-Diaminoheptanedioate <=> meso-2,6-Diaminoheptanedioate (R02735, EC 5.1.1.7). Catalysed by diaminopimelate epimerase: dapF (BAPNAU_3108).
  meso-2,6-Diaminoheptanedioate <=> L-Lysine. meso-2,6-Diaminoheptanedioate <=> L-Lysine + CO2 (R00451, EC 4.1.1.20). Catalysed by diaminopimelate decarboxylase: lysA1 (BAPNAU_1438).
  4-Hydroxy-3-methoxy-benzaldehyde <=> Vanillate. 4-Hydroxy-3-methoxy-benzaldehyde + NAD+ + H2O <=> Vanillate + NADH + H+ (R05699, EC 1.2.1.67). Catalysed by vanillin dehydrogenase: yfmT (BAPNAU_0683).
  D-Fructose <=> D-Fructose 1-phosphate. Protein N(pi)-phospho-L-histidine + D-Fructose <=> Protein histidine + D-Fructose 1-phosphate (R03232, EC 2.7.1.202). Catalysed by fructose PTS system EIIBC or EIIC component: fruA (BAPNAU_2343).
  D-Allose 6-phosphate <=> D-Allulose 6-phosphate (R09030, EC 5.3.1.6). Catalysed by ribose 5-phosphate isomerase B: ywlF.
  3-Hydroxy-3-(4-methylpent-3-en-1-yl)glutaryl-CoA <=> 7-Methyl-3-oxo-6-octenoyl-CoA. 3-Hydroxy-3-(4-methylpent-3-en-1-yl)glutaryl-CoA <=> 7-Methyl-3-oxo-6-octenoyl-CoA + Acetate (R08090, EC 4.1.3.4). Catalysed by hydroxymethylglutaryl-CoA lyase: yngG (BAPNAU_1909).
  7-Methyl-3-oxo-6-octenoyl-CoA <=> 5-Methylhex-4-enoyl-CoA + Acetyl-CoA. 7-Methyl-3-oxo-6-octenoyl-CoA + CoA <=> 5-Methylhex-4-enoyl-CoA + Acetyl-CoA (R08091, EC 2.3.1.16). Catalysed by acetyl-CoA acyltransferase: fadA.
  5-Methyl-3-oxo-4-hexenoyl-CoA <=> 3-Methylcrotonyl-CoA. 5-Methyl-3-oxo-4-hexenoyl-CoA + CoA <=> 3-Methylcrotonyl-CoA + Acetyl-CoA (R08095, EC 2.3.1.16). Catalysed by acetyl-CoA acyltransferase: fadA.
  O-Phospho-L-serine <=> 3-Phosphonooxypyruvate. O-Phospho-L-serine + 2-Oxoglutarate <=> 3-Phosphonooxypyruvate + L-Glutamate (R04173, EC 2.6.1.52). Catalysed by phosphoserine aminotransferase: serC (BAPNAU_2773).
  2,3,4,5-Tetrahydrodipicolinate <=> (2S,4S)-4-Hydroxy-2,3,4,5-tetrahydrodipicolinate. 2,3,4,5-Tetrahydrodipicolinate + NAD+ + H2O <=> (2S,4S)-4-Hydroxy-2,3,4,5-tetrahydrodipicolinate + NADH + H+ (R04198, EC 1.17.1.8). Catalysed by 4-hydroxy-tetrahydrodipicolinate reductase: dapB (BAPNAU_1523).
  2,3,4,5-Tetrahydrodipicolinate <=> (2S,4S)-4-Hydroxy-2,3,4,5-tetrahydrodipicolinate. 2,3,4,5-Tetrahydrodipicolinate + NADP+ + H2O <=> (2S,4S)-4-Hydroxy-2,3,4,5-tetrahydrodipicolinate + NADPH + H+ (R04199, EC 1.17.1.8). Catalysed by 4-hydroxy-tetrahydrodipicolinate reductase: dapB.
  N-Succinyl-LL-2,6-diaminoheptanedioate <=> N-Succinyl-2-L-amino-6-oxoheptanedioate. N-Succinyl-LL-2,6-diaminoheptanedioate + 2-Oxoglutarate <=> N-Succinyl-2-L-amino-6-oxoheptanedioate + L-Glutamate (R04475, EC 2.6.1.17). Catalysed by acetylornithine/N-succinyldiaminopimelate aminotransferase: argD (BAPNAU_2673).
  3-Sulfocatechol <=> 2-Hydroxymuconate. 3-Sulfocatechol + Oxygen + H2O <=> 2-Hydroxymuconate + Sulfite (R07795, EC 1.13.11.2). Catalysed by catechol 2,3-dioxygenase: BAPNAU_0774.
  Parathion <=> Paraoxon. Parathion + [Reduced NADPH---hemoprotein reductase] + Oxygen <=> Paraoxon + [Oxidized NADPH---hemoprotein reductase] + Sulfur + H2O (R05259, EC 1.14.14.1). Catalysed by cytochrome P450 / NADPH-cytochrome P450 reductase: YetO (BAPNAU_0670), yrhJ (BAPNAU_1137).
  Chloroacetaldehyde <=> Chloroacetic acid. Chloroacetaldehyde + NAD+ + H2O <=> Chloroacetic acid + NADH + H+ (R05286, EC 1.2.1.3). Catalysed by aldehyde dehydrogenase (NAD+): ywdH, dhaS, aldX.
  Chloroacetic acid <=> Glycolate. Chloroacetic acid + H2O <=> Glycolate + Hydrochloric acid (R05287, EC 3.8.1.2). Catalysed by 2-haloacid dehalogenase: yfnB (BAPNAU_0192).
  trans-3-Chloro-2-propene-1-ol <=> trans-3-Chloroallyl aldehyde. trans-3-Chloro-2-propene-1-ol + NAD+ <=> trans-3-Chloroallyl aldehyde + NADH + H+ (R05233, EC 1.1.1.1). Catalysed by S-(hydroxymethyl)glutathione dehydrogenase / alcohol dehydrogenase: adhB1, adhB3; alcohol dehydrogenase, propanol-preferring: adh1.
  trans-3-Chloroallyl aldehyde <=> trans-3-Chloroacrylic acid. trans-3-Chloroallyl aldehyde + H2O <=> trans-3-Chloroacrylic acid + 2 H+ (R05237, EC 1.2.1.3). Catalysed by aldehyde dehydrogenase (NAD+): ywdH, dhaS, aldX.
  cis-3-Chloro-2-propene-1-ol <=> cis-3-Chloroallyl aldehyde. cis-3-Chloro-2-propene-1-ol + NAD+ <=> cis-3-Chloroallyl aldehyde + NADH + H+ (R05234, EC 1.1.1.1). Catalysed by S-(hydroxymethyl)glutathione dehydrogenase / alcohol dehydrogenase: adhB1, adhB3; alcohol dehydrogenase, propanol-preferring: adh1.
  cis-3-Chloroallyl aldehyde <=> cis-3-Chloroacrylic acid. cis-3-Chloroallyl aldehyde + H2O <=> cis-3-Chloroacrylic acid + 2 H+ (R05238, EC 1.2.1.3). Catalysed by aldehyde dehydrogenase (NAD+): ywdH, dhaS, aldX.
  3-Vinylcatechol <=> 2-Hydroxy-6-oxoocta-2,4,7-trienoate. 3-Vinylcatechol + Oxygen <=> 2-Hydroxy-6-oxoocta-2,4,7-trienoate (R05404, EC 1.13.11.2). Catalysed by catechol 2,3-dioxygenase: BAPNAU_0774.
  Benzoylacetyl-CoA <=> Benzoyl-CoA. Benzoylacetyl-CoA + CoA <=> Benzoyl-CoA + Acetyl-CoA (R05506, EC 2.3.1.16). Catalysed by acetyl-CoA acyltransferase: fadA.
  4-Chlorocatechol <=> 5-Chloro-2-hydroxymuconic semialdehyde. 4-Chlorocatechol + Oxygen <=> 5-Chloro-2-hydroxymuconic semialdehyde (R05406, EC 1.13.11.2). Catalysed by catechol 2,3-dioxygenase: BAPNAU_0774.
  D-Mannonate <=> 2-Dehydro-3-deoxy-D-gluconate. D-Mannonate <=> 2-Dehydro-3-deoxy-D-gluconate + H2O (R05606, EC 4.2.1.8). Catalysed by mannonate dehydratase: uxuA (BAPNAU_1944).
  1-Hydroxymethylnaphthalene <=> 1-Naphthaldehyde. 1-Hydroxymethylnaphthalene + NAD+ <=> 1-Naphthaldehyde + NADH + H+ (R06917, EC 1.1.1.1). Catalysed by S-(hydroxymethyl)glutathione dehydrogenase / alcohol dehydrogenase: adhB1, adhB3; alcohol dehydrogenase, propanol-preferring: adh1.
  (2-Naphthyl)methanol <=> 2-Naphthaldehyde. (2-Naphthyl)methanol + NAD+ <=> 2-Naphthaldehyde + NADH + H+ (R06927, EC 1.1.1.1). Catalysed by S-(hydroxymethyl)glutathione dehydrogenase / alcohol dehydrogenase: adhB1, adhB3; alcohol dehydrogenase, propanol-preferring: adh1.
  3-Hydroxy-5-oxohexanoate <=> 3-Hydroxy-5-oxohexanoyl-CoA. 3-Hydroxy-5-oxohexanoate + Acetyl-CoA <=> 3-Hydroxy-5-oxohexanoyl-CoA + Acetate (R07832, EC 2.8.3.8). Catalysed by acetate CoA/acetoacetate CoA-transferase alpha subunit: yodS (BAPNAU_1789); acetate CoA/acetoacetate CoA-transferase beta subunit: yodR (BAPNAU_1790).
  1D-chiro-Inositol <=> 1-Keto-D-chiro-inositol. 1D-chiro-Inositol + NAD+ <=> 1-Keto-D-chiro-inositol + NADH + H+ (R09951, EC 1.1.1.369). Catalysed by myo-inositol 2-dehydrogenase / D-chiro-inositol 1-dehydrogenase: iolG.
  1-Keto-D-chiro-inositol <=> 2,4,6/3,5-Pentahydroxycyclohexanone (R09952, EC 5.3.99.11). Catalysed by 2-keto-myo-inositol isomerase: iolI (BAPNAU_3861).
  scyllo-Inositol <=> 2,4,6/3,5-Pentahydroxycyclohexanone. scyllo-Inositol + NAD+ <=> 2,4,6/3,5-Pentahydroxycyclohexanone + NADH + H+ (R09953, EC 1.1.1.370). Catalysed by scyllo-inositol 2-dehydrogenase (NAD+): yisS (BAPNAU_2698).
  scyllo-Inositol <=> 2,4,6/3,5-Pentahydroxycyclohexanone. scyllo-Inositol + NADP+ <=> 2,4,6/3,5-Pentahydroxycyclohexanone + NADPH + H+ (R09954, EC 1.1.1.371, 1.1.1.-). Catalysed by scyllo-inositol 2-dehydrogenase (NADP+): yvaA (BAPNAU_3268); scyllo-inositol 2-dehydrogenase (NADP+): yulF (BAPNAU_3001).
  Methanesulfonic acid <=> Sulfite. Methanesulfonic acid + Reduced FMN + Oxygen <=> FMN + Sulfite + H2O + Formaldehyde (R10206, EC 1.14.14.34, 1.14.14.5). Catalysed by alkanesulfonate monooxygenase: ssuD (BAPNAU_0833).
  3,24-Dioxocholest-4-en-26-oyl-CoA <=> 3-Oxochol-4-en-24-oyl-CoA. 3,24-Dioxocholest-4-en-26-oyl-CoA + CoA <=> 3-Oxochol-4-en-24-oyl-CoA + Propanoyl-CoA (R13467, EC 2.3.1.16). Catalysed by acetyl-CoA acyltransferase: fadA.
  3,22-Dioxochol-4-en-24-oyl-CoA <=> 3-Oxopregnene-20-carboxyl-CoA. 3,22-Dioxochol-4-en-24-oyl-CoA + CoA <=> 3-Oxopregnene-20-carboxyl-CoA + Acetyl-CoA (R13471, EC 2.3.1.16). Catalysed by acetyl-CoA acyltransferase: fadA.
  3-[(3aS,4S,5R,7aS)-5-Hydroxy-7a-methyl-1-oxooctahydro-1H-inden-4-yl]-3-oxopropanoyl-CoA <=> (3aS,4S,5R,7aS)-5-Hydroxy-7a-methyl-1-oxooctahydro-1H-indene-4-carboxyl-CoA + Acetyl-CoA. 3-[(3aS,4S,5R,7aS)-5-Hydroxy-7a-methyl-1-oxooctahydro-1H-inden-4-yl]-3-oxopropanoyl-CoA + CoA <=> (3aS,4S,5R,7aS)-5-Hydroxy-7a-methyl-1-oxooctahydro-1H-indene-4-carboxyl-CoA + Acetyl-CoA (R13479, EC 2.3.1.16). Catalysed by acetyl-CoA acyltransferase: fadA.
  9-Carboxy-6-methyl-3,7-dioxononanoyl-CoA <=> 7-Carboxy-4-methyl-5-oxoheptanoyl-CoA. 9-Carboxy-6-methyl-3,7-dioxononanoyl-CoA + CoA <=> 7-Carboxy-4-methyl-5-oxoheptanoyl-CoA + Acetyl-CoA (R13483, EC 2.3.1.16). Catalysed by acetyl-CoA acyltransferase: fadA.

## Modules complete in this genome
  Formaldehyde assimilation, ribulose monophosphate pathway (M00345)
  Pentose phosphate pathway (Pentose phosphate cycle) (M00004)
  Pentose phosphate pathway, oxidative phase, glucose-6P => ribulose-5P (M00006)
  Pentose phosphate pathway, non-oxidative phase, fructose-6P => ribose-5P (M00007)
  Assimilatory sulfate reduction, sulfate => H2S (M00176)
  Assimilatory nitrate reduction, nitrate => ammonia (M00531)
  Galacturonate degradation, bacteria, galacturonate => pyruvate + glyceraldehyde-3P (M00631)
  Phosphate acetyltransferase-acetate kinase pathway, acetyl-CoA => acetate (M00579)
  Methylcitrate cycle (M00982)
